Atrazine degradation in Lactobacillus acetotolerans
Subsystem of Lactobacillus acetotolerans strain UBA4840 (Tjmoutinho/Lactobacillus), a genome-scale metabolic model of Lactobacillus acetotolerans. It holds 4 reactions and 2 genes.
The model file names no subsystems; reactions are grouped by the subsystem or pathway that their identifiers have in BiGG, VMH, KEGG or MetaCyc, so a group may be only a fragment of its pathway.

1. rxn04779, EC 3.5.4.-
   H2O + H+ + Cyromazine <-> NH3 + N-Cyclopropylammeline  (cytosol)
   Genes: 1600_._18_._peg_._160

2. rxn04780, EC 3.5.4.-
   H2O + H+ + N-Cyclopropylammeline <-> NH3 + N-Cyclopropylammelide  (cytosol)
   Genes: 1600_._18_._peg_._160

3. rxn04781, EC 3.5.4.-
   H2O + H+ + N-Cyclopropylammelide <-> Cyanuric acid + Cyclopropylamine  (cytosol)
   Genes: 1600_._18_._peg_._160

4. biuret amidohydrolase, EC 3.5.1.84
   H2O + Biuret <-> NH3 + Allophanate  (cytosol)
   Genes: 1600_._18_._peg_._752

Genes: 1600_._18_._peg_._160, 1600_._18_._peg_._752